Gut microbiome atlas model msp_0478: Aminoacyl-tRNA biosynthesis
Organism: [Clostridium] phoceensis (metagenomic species pangenome msp_0478)
18 reactions.
The model file names no subsystems; reactions are grouped by the subsystem or pathway that their identifiers have in BiGG, VMH, KEGG or MetaCyc, so a group may be only a fragment of its pathway.

1. L-Tyrosine:tRNA(Tyr) ligase (AMP-forming), EC 6.1.1.1
   ATP + H+ + L-Tyrosine + tRNA(Tyr) → PPi + AMP + L-Tyrosyl-tRNA(Tyr)  (cytosol)

2. L-Alanine:tRNA(Ala) ligase (AMP-forming), EC 6.1.1.7
   ATP + L-Alanine + H+ + tRNA(Ala) → PPi + AMP + L-Alanyl-tRNA  (cytosol)

3. L-Arginine:tRNA(Arg) ligase (AMP-forming), EC 6.1.1.19
   ATP + L-Arginine + H+ + tRNA(Arg) → PPi + AMP + L-Arginyl-tRNA  (cytosol)

4. L-Asparagine:tRNA(Asn) ligase (AMP-forming), EC 6.1.1.22
   ATP + H+ + L-Asparagine + tRNA(Asn) → PPi + AMP + Asn-tRNA(Asn)  (cytosol)

5. L-Cysteine:tRNA(Cys) ligase (AMP-forming), EC 6.1.1.16
   ATP + H+ + L-Cysteine + tRNA(Cys) → PPi + AMP + L-Cysteinyl-tRNA(Cys)  (cytosol)

6. L-Glutamine:tRNA(Gln) ligase (AMP-forming), EC 6.1.1.18
   ATP + L-Glutamine + H+ + tRNA(Gln) → PPi + AMP + Gln-tRNA(Gln)  (cytosol)

7. Glycine:tRNA(Gly) ligase (AMP-forming), EC 6.1.1.14
   ATP + Glycine + H+ + tRNA(Gly) → PPi + AMP + Glycyl-tRNA(Gly)  (cytosol)

8. L-Histidine:tRNA(His) ligase (AMP-forming), EC 6.1.1.21
   ATP + H+ + L-Histidine + tRNA(His) → PPi + AMP + L-Histidyl-tRNA(His)  (cytosol)

9. L-Isoleucine:tRNA(Ile) ligase (AMP-forming), EC 6.1.1.5
   ATP + H+ + L-Isoleucine + tRNA(Ile) → PPi + AMP + L-Isoleucyl-tRNA(Ile)  (cytosol)

10. L-Leucine:tRNA(Leu) ligase (AMP-forming), EC 6.1.1.4
   ATP + H+ + L-Leucine + tRNA(Leu) → PPi + AMP + L-Leucyl-tRNA  (cytosol)

11. L-Methionine:tRNAMet ligase (AMP-forming), EC 6.1.1.10
   ATP + L-Methionine + H+ + tRNA(Met) → PPi + AMP + L-Methionyl-tRNA  (cytosol)

12. L-Phenylalanine:tRNA(Ala) ligase (AMP-forming), EC 6.1.1.20
   ATP + L-Phenylalanine + H+ + tRNA(Phe) → PPi + AMP + L-Phenylalanyl-tRNA(Phe)  (cytosol)

13. L-Proline:tRNA(Pro) ligase (AMP-forming), EC 6.1.1.15
   ATP + H+ + L-Proline + tRNA(Pro) → PPi + AMP + L-Prolyl-tRNA(Pro)  (cytosol)

14. L-Serine:tRNA(Ser) ligase (AMP-forming), EC 6.1.1.11
   ATP + L-Serine + tRNA(Ser) → PPi + AMP + L-Seryl-tRNA(Ser)  (cytosol)

15. L-Threonine:tRNA(Thr) ligase (AMP-forming), EC 6.1.1.3
   ATP + L-Threonine + tRNA(Thr) → PPi + AMP + L-Threonyl-tRNA(Thr)  (cytosol)

16. L-Tryptophan -tRNA(Trp) ligase (AMP-forming), EC 6.1.1.2
   ATP + L-Tryptophan + H+ + tRNA(Trp) → PPi + AMP + L-Tryptophanyl-tRNA(Trp)  (cytosol)

17. L-Valine:tRNAVal ligase (AMP-forming), EC 6.1.1.9
   ATP + H+ + L-Valine + tRNA(Val) → PPi + AMP + L-Valyl-tRNA(Val)  (cytosol)

18. L-Aspartate:tRNA(Asp) ligase (AMP-forming), EC 6.1.1.12, 6.1.1.23
   ATP + L-Aspartate + H+ + tRNA(Asp) → PPi + AMP + L-Aspartyl-tRNA(Asp)  (cytosol)